Pathway: Oxidative phosphorylation - Staphylococcus epidermidis PM221
KEGG pathway sepp00190
Organism: Staphylococcus epidermidis PM221 (Prokaryotes > Bacteria > Bacilli > Staphylococcus)
Genes are placed on KEGG's reference pathway by orthology. The organism may not use every step.
Class: Metabolism > Energy metabolism

[Reactions]
* Succinate + Quinone => Fumarate + Hydroquinone. Quinone + Succinate <=> Hydroquinone + Fumarate (R02164, EC 1.3.5.1). Catalysed by succinate dehydrogenase flavoprotein subunit: SEB_00819; succinate dehydrogenase iron-sulfur subunit: SEB_00820; succinate dehydrogenase cytochrome b subunit: SEB_00818.

[Other genes on the map]
* SEB_00760: Cytochrome d ubiquinol oxidase subunit I [K00425; EC 7.1.1.7]
* SEB_00761: Cytochrome d ubiquinol oxidase subunit II [K00426; EC 7.1.1.7]
* SEB_02041: Polyphosphate kinase [K00937; EC 2.7.4.1]
* SEB_01718: F-type H+-transporting ATPase subunit a [K02108]
* SEB_01716: F-type H+-transporting ATPase subunit b [K02109]
* SEB_01717: F-type H+-transporting ATPase subunit c [K02110]
* SEB_01714: ATP synthase alpha chain [K02111; EC 7.1.2.2, 7.2.2.1]
* SEB_01712: ATP synthase beta chain [K02112; EC 7.1.2.2, 7.2.2.1]
* SEB_01715: F-type H+-transporting ATPase subunit delta [K02113]
* SEB_01711: F-type H+-transporting ATPase subunit epsilon [K02114]
* SEB_01713: F-type H+-transporting ATPase subunit gamma [K02115]
* SEB_00795: Heme O synthase, protoheme IX farnesyltransferase COX10-CtaB [K02257; EC 2.5.1.141]
* SEB_00794: Heme A synthase, cytochrome oxidase biogenesis protein Cox15-CtaA [K02259; EC 1.17.99.9]
* SEB_00735: quinol oxidase polypeptide II QoxA [K02826; EC 7.1.1.5]
* SEB_00734: quinol oxidase polypeptide I QoxB [K02827; EC 7.1.1.5]
* SEB_00733: quinol oxidase polypeptide III QoxC [K02828; EC 7.1.1.5]
* SEB_00732: quinol oxidase polypeptide IV QoxD [K02829; EC 7.1.1.5]
* SEB_00610: putative NADH dehydrogenase [K03885; EC 1.6.5.9]
* SEB_00613: NADH dehydrogenase [K03885; EC 1.6.5.9]
* SEB_01589: Manganese-dependent inorganic pyrophosphatase [K15986; EC 3.6.1.1]

[Modules complete in this genome]
* Cytochrome aa3-600 menaquinol oxidase (M00416)
* F-type ATPase, prokaryotes and chloroplasts (M00157)
